Citric acid cycle in Morganella morganii subsp. morganii KT
Subsystem of AGORA 1.03 Morganella morganii subsp. morganii KT, a genome-scale metabolic model of Morganella morganii subsp. morganii KT. It holds 22 reactions and 34 genes.

reaction | equation | compartment | EC | gene rule | PMID
Aconitase | Citrate ⇌ Isocitrate | cytosol | 4.2.1.3 | 1124991.3.peg.2995 or 1124991.3.peg.3182 | -
aconitase (half-reaction B, Isocitrate hydro-lyase) | cis-Aconitate + H2O ⇌ Isocitrate | cytosol | 4.2.1.3 | g.24411.CDS.3270 or (g.24411.CDS.2074 and unknown gene) | -
Isocitrate Dehydrogenase (NADP) | Isocitrate + NADP+ → 2-Oxoglutarate + CO2 + NADPH | cytosol | - | 1124991.3.peg.2979 or 1124991.3.peg.368 | -
2-oxoglutarate dehydrogenase | 2-Oxoglutarate + H+ + Thiamine diphosphate → 3-Carboxy-1-hydroxypropyl-ThPP + CO2 | cytosol | - | g.24411.CDS.28 | -
3-Carboxy-1-hydroxypropyl-ThPP:lipoamide | 3-Carboxy-1-hydroxypropyl-ThPP + lipoamide ⇌ S-Succinyldihydrolipoamide + Thiamine diphosphate | cytosol | - | g.24411.CDS.28 | -
aconitase (half-reaction A, Citrate hydro-lyase) | Citrate ⇌ cis-Aconitate + H2O | cytosol | 4.2.1.3 | g.24411.CDS.3270 or (unknown gene and g.24411.CDS.2074) | -
Citrate Lyase | Citrate → acetate + Oxaloacetate | cytosol | 4.1.3.6 | g.24411.CDS.1518 | -
Malate Dehydrogenase | (S)-malate(2-) + NAD+ ⇌ H+ + NADH + Oxaloacetate | cytosol | 1.1.1.299, 1.1.1.37 | 1124991.3.peg.85 | -
ITP oxaloacetate carboxy lyase adding ITP phosphoenolpyruvate forming, irreversible | ITP(3-) + Oxaloacetate → CO2 + IDP(3-) + Phosphoenolpyruvate | cytosol | - | g.24411.CDS.1139 | -
Oxaloacetate synthase, reversible | Citrate + CoA + H+ ⇌ Acetyl-CoA + H2O + Oxaloacetate | cytosol | - | 1124991.3.peg.772 | -
phosphoenolpyruvate carboxykinase | ATP + Oxaloacetate → ADP + CO2 + Phosphoenolpyruvate | cytosol | 4.1.1.49 | 1124991.3.peg.3530 | -
succinate dehyrdogenase | FADH2 + Ubiquinone-8 ⇌ FAD + Ubiquinol-8 | cytosol | - | ((g.24411.CDS.1690 or g.24411.CDS.145) and (g.24411.CDS.1811 or g.24411.CDS.322)) or g.24411.CDS.543 or g.24411.CDS.455 | -
fumarate reductase | Fumarate + Menaquinol 8 → Menaquinone 8 + Succinate | cytosol | - | (1124991.3.peg.1289 and 1124991.3.peg.1290 and 1124991.3.peg.1291 and 1124991.3.peg.1292) or (1124991.3.peg.773 and 1124991.3.peg.774 and 1124991.3.peg.775 and 1124991.3.peg.776) | -
succinate dehydrogenase (irreversible) (menaquinone8) | Menaquinone 8 + Succinate → Fumarate + Menaquinol 8 | cytosol | - | (1124991.3.peg.1289 and 1124991.3.peg.1290 and 1124991.3.peg.1291 and 1124991.3.peg.1292) or (1124991.3.peg.773 and 1124991.3.peg.774 and 1124991.3.peg.775 and 1124991.3.peg.776) | -
fumarate reductase | 2-Demethylmenaquinol 8 + Fumarate → 2-Demethylmenaquinone 8 + Succinate | cytosol | 1.3.99.1 | (1124991.3.peg.1289 and 1124991.3.peg.1290 and 1124991.3.peg.1291 and 1124991.3.peg.1292) or (1124991.3.peg.773 and 1124991.3.peg.774 and 1124991.3.peg.775 and 1124991.3.peg.776) | -
succinate dehydrogenase | FAD + Succinate ⇌ FADH2 + Fumarate | cytosol | 1.3.5.1 | g.24411.CDS.543 or g.24411.CDS.455 or ((g.24411.CDS.1811 or g.24411.CDS.322) and unknown gene and (g.24411.CDS.145 or g.24411.CDS.1690)) or g.24411.CDS.1062 or g.24411.CDS.1462 | -
fumarate reductase | Fumarate + Ubiquinol-8 → Ubiquinone-8 + Succinate | cytosol | - | - | -
succinate dehydrogenase (irreversible) | Ubiquinone-8 + Succinate → Fumarate + Ubiquinol-8 | cytosol | - | (1124991.3.peg.1289 and 1124991.3.peg.1290 and 1124991.3.peg.1291 and 1124991.3.peg.1292) or (1124991.3.peg.773 and 1124991.3.peg.774 and 1124991.3.peg.775 and 1124991.3.peg.776) | -
Fumarase | Fumarate + H2O ⇌ (S)-malate(2-) | cytosol | 4.2.1.2 | 1124991.3.peg.1245 or 1124991.3.peg.3256 | -
malic enzyme (NAD) | (S)-malate(2-) + NAD+ → CO2 + NADH + pyruvate | cytosol | 1.1.1.38, 1.1.1.39 | g.24411.CDS.759 | -
succinyl-CoA synthetase (ADP-forming) | ATP + CoA + Succinate ⇌ ADP + phosphate + Succinyl-CoA | cytosol | 6.2.1.5 | 1124991.3.peg.779 or 1124991.3.peg.780 | -
succinyl-CoA:enzyme N6-(dihydrolipoyl)lysine S-succinyltransferase, irreversible | dihydrolipoamide + Succinyl-CoA → S-Succinyldihydrolipoamide + CoA | cytosol | - | g.24411.CDS.969 | -